Arnold2014_WT_cold_Loopless_Cyclic (HAHerrmann/FluxSamplingCol0Fum2): proline degradation
Organism: Arabidopsis thaliana
5 reactions and 3 genes.

1. Pro dehydrogenase, EC 1.5.99.8
   Proline + NAD+ → 1-Pyrroline-5-carboxylate + 2 H+, proton + NADH  (mitochondrion)
   Genes: ERD5 [AT3G30775] or AT5G38710 Closed in the default model.

2. P5C dehydrogenase, EC 1.5.1.12
   NAD+ + 1-Pyrroline-5-carboxylate + 2 H2O, water → Glutamate + NADH + H+, proton  (mitochondrion)
   Genes: ALDH12A1 [AT5G62530]

3. P5C dehydrogenase, EC 1.5.1.12
   1-Pyrroline-5-carboxylate + 2 H2O, water + NADP+ → Glutamate + NADPH + H+, proton  (mitochondrion)
   Genes: ALDH12A1 [AT5G62530] Closed in the default model.

4. Pro dehydrogenase, EC 1.5.99.8
   Proline + NADP+ → 1-Pyrroline-5-carboxylate + NADPH + 2 H+, proton  (mitochondrion)
   Genes: ERD5 [AT3G30775] or AT5G38710

5. P5C dehydrogenase, EC 1.5.1.12
   2 H2O, water + NAD+ + 1-Pyrroline-5-carboxylate → NADH + H+, proton + Glutamate  (chloroplast)
   Genes: ALDH12A1 [AT5G62530] Closed in the default model.